Pathway: D-Amino acid metabolism - Pseudomonas chlororaphis subsp. piscium
KEGG pathway pchp00470
Organism: Pseudomonas chlororaphis subsp. piscium (Prokaryotes > Bacteria > other Gammaproteobacteria > Pseudomonas)
The steps and any description are KEGG's general ones. This genome's genes are matched to them by orthology.
Only part of this genome's gene assignments is listed here.
Class: Metabolism > Metabolism of other amino acids

Hydroxyproline degradation, trans-4-hydroxy-L-proline => 2-oxoglutarate (module M00948, complete in this genome):
1) Hydroxyproline <=> cis-4-Hydroxy-D-proline (R03296, EC 5.1.1.8). Catalysed by 4-hydroxyproline epimerase: C4K32_1485.
2) cis-4-Hydroxy-D-proline => 1-Pyrroline-4-hydroxy-2-carboxylate. cis-4-Hydroxy-D-proline + Acceptor <=> 1-Pyrroline-4-hydroxy-2-carboxylate + Reduced acceptor (R11428, EC 1.5.99.-). Catalysed by D-hydroxyproline dehydrogenase subunit beta: C4K32_1484; D-hydroxyproline dehydrogenase subunit alpha: C4K32_1482; D-hydroxyproline dehydrogenase subunit gamma: C4K32_1483.
3) 1-Pyrroline-4-hydroxy-2-carboxylate => 2,5-Dioxopentanoate. 1-Pyrroline-4-hydroxy-2-carboxylate + H2O <=> 2,5-Dioxopentanoate + Ammonia (R02280, EC 3.5.4.22). Catalysed by 1-pyrroline-4-hydroxy-2-carboxylate deaminase: C4K32_1486.
4) 2,5-Dioxopentanoate => 2-Oxoglutarate. 2,5-Dioxopentanoate + NADP+ + H2O <=> 2-Oxoglutarate + NADPH + H+ (R00264, EC 1.2.1.26). Catalysed by 2,5-dioxopentanoate dehydrogenase: C4K32_1488.

D-Arginine racemization, D-arginine => L-arginine (module M00947, complete in this genome):
1) D-Arginine => 5-Guanidino-2-oxopentanoate. D-Arginine + Acceptor + H2O <=> 5-Guanidino-2-oxopentanoate + Ammonia + Reduced acceptor (R11018, EC 1.4.99.6). Catalysed by D-arginine dehydrogenase: C4K32_1112.
2) 5-Guanidino-2-oxopentanoate => L-Arginine. 5-Guanidino-2-oxopentanoate + NADH + H+ + Ammonia <=> L-Arginine + NAD+ + H2O (R11031, EC 1.4.1.25). Catalysed by L-arginine dehydrogenase: C4K32_1113. Alternatively: 5-Guanidino-2-oxopentanoate + NADPH + H+ + Ammonia <=> L-Arginine + NADP+ + H2O (R11032, EC 1.4.1.25). Catalysed by L-arginine dehydrogenase: C4K32_1113.

Further reactions:
- L-Arginine <=> D-Arginine (R00567, EC 5.1.1.10). Catalysed by amino-acid racemase: C4K32_2898.
- L-Alanine <=> D-Alanine (R00401, EC 5.1.1.1). Catalysed by alanine racemase: C4K32_6114.
- L-Glutamine <=> D-Glutamine (R00579, EC 5.1.1.10). Catalysed by amino-acid racemase: C4K32_2898.
- D-Glutamine => D-Glutamate. D-Glutamine + H2O <=> D-Glutamate + Ammonia (R01579, EC 3.5.1.2, 3.5.1.38). Catalysed by glutaminase: C4K32_2958; glutamin-(asparagin-)ase: C4K32_2137.
- D-Glutamate => UDP-N-acetylmuramoyl-L-alanyl-D-glutamate. ATP + UDP-N-acetylmuramoyl-L-alanine + D-Glutamate <=> ADP + Orthophosphate + UDP-N-acetylmuramoyl-L-alanyl-D-glutamate (R02783, EC 6.3.2.9). Catalysed by UDP-N-acetylmuramoylalanine--D-glutamate ligase: C4K32_5152.
- L-Glutamate <=> D-Glutamate (R00260, EC 5.1.1.3). Catalysed by glutamate racemase: C4K32_5221.
- L-Serine <=> D-Serine (R00589, EC 5.1.1.10). Catalysed by amino-acid racemase: C4K32_2898.
- D-Serine <=> Pyruvate. D-Serine <=> Pyruvate + Ammonia (R00221, EC 4.3.1.18). Catalysed by D-serine dehydratase: C4K32_2365.
- L-Ornithine <=> D-Ornithine (R00672, EC 5.1.1.10). Catalysed by amino-acid racemase: C4K32_2898.
- L-Cysteine <=> D-Cysteine (R00903, EC 5.1.1.10). Catalysed by amino-acid racemase: C4K32_2898.
- D-Cysteine => Pyruvate. D-Cysteine + H2O <=> Hydrogen sulfide + Ammonia + Pyruvate (R01874, EC 4.4.1.15). Catalysed by D-cysteine desulfhydrase: C4K32_0274.
- meso-2,6-Diaminoheptanedioate => L-Lysine. meso-2,6-Diaminoheptanedioate <=> L-Lysine + CO2 (R00451, EC 4.1.1.20). Catalysed by diaminopimelate decarboxylase: C4K32_6083.
- L-Lysine <=> D-Lysine (R00460, EC 5.1.1.10). Catalysed by amino-acid racemase: C4K32_2898.

Modules complete in this genome:
- D-Arginine racemization, D-arginine => L-arginine (M00947)
- Hydroxyproline degradation, trans-4-hydroxy-L-proline => 2-oxoglutarate (M00948)
